One subsystem of GCF_022132425.1 (pascalaldo/bigg_models_data), a genome-scale metabolic model of an organism or community that the file does not name: 28 reactions and 51 genes.
The model file names no subsystems; reactions are grouped by the subsystem or pathway that their identifiers have in BiGG, VMH, KEGG or MetaCyc, so a group may be only a fragment of its pathway.

reaction | equation | compartment | EC | gene rule | PMID
Acetaldehyde reversible transport | Acetaldehyde [extracellular space] <=> Acetaldehyde [cytosol] | several | - | none (spontaneous) | -
N-acetyl-D-mannosamine transport via PTS | N-Acetyl-D-mannosamine [extracellular space] + Phosphoenolpyruvate [cytosol] => N-Acetyl-D-mannosamine 6-phosphate [cytosol] + Pyruvate [cytosol] | several | - | CLOINNGCF_022132425_16425 or (CLOINNGCF_022132425_02190 and CLOINNGCF_022132425_13760) | -
L alanine reversible transport via proton symport | L-Alanine [extracellular space] + H+ [extracellular space] => L-Alanine [cytosol] + H+ [cytosol] | several | - | CLOINNGCF_022132425_09330 or CLOINNGCF_022132425_14975 | -
Alanine-Sodium symporter | L-Alanine [extracellular space] + Sodium [extracellular space] => L-Alanine [cytosol] + Sodium [cytosol] | several | - | CLOINNGCF_022132425_09330 or CLOINNGCF_022132425_14975 | -
Biotin uptake | Biotin [extracellular space] + H+ [extracellular space] => Biotin [cytosol] + H+ [cytosol] | several | - | CLOINNGCF_022132425_14085 | -
Benzoate transport (diffusion) | Benzoate [extracellular space] <=> Benzoate [cytosol] | several | - | none (spontaneous) | -
CO2 transporter via diffusion | CO2 [extracellular space] <=> CO2 [cytosol] | several | - | none (spontaneous) | -
Deoxycytidine transport in via proton symport | Deoxycytidine [extracellular space] + H+ [extracellular space] => Deoxycytidine [cytosol] + H+ [cytosol] | several | - | - | -
Deoxyribose transport via ABC system | ATP [cytosol] + Deoxyribose [extracellular space] + H2O [cytosol] => ADP [cytosol] + Deoxyribose [cytosol] + H+ [cytosol] + Phosphate [cytosol] | several | - | CLOINNGCF_022132425_00455 and CLOINNGCF_022132425_06575 | -
Iron  II  transport | Fe2+ [extracellular space] => Fe2+ [cytosol] | several | - | CLOINNGCF_022132425_04505 or CLOINNGCF_022132425_08315 or CLOINNGCF_022132425_11055 or CLOINNGCF_022132425_14960 or CLOINNGCF_022132425_16385 or CLOINNGCF_022132425_16390 or CLOINNGCF_022132425_16395 or CLOINNGCF_022132425_16790 or CLOINNGCF_022132425_16795 | -
Fructose transport via PEP:Pyr PTS (f6p generating) | D-Fructose [extracellular space] + Phosphoenolpyruvate [cytosol] => D-Fructose 6-phosphate [cytosol] + Pyruvate [cytosol] | several | - | CLOINNGCF_022132425_03345 or (CLOINNGCF_022132425_06505 and CLOINNGCF_022132425_06510) or (CLOINNGCF_022132425_10070 and CLOINNGCF_022132425_10075) or (CLOINNGCF_022132425_03665 and CLOINNGCF_022132425_11145 and CLOINNGCF_022132425_12780) or (CLOINNGCF_022132425_08270 and CLOINNGCF_022132425_15925 and CLOINNGCF_022132425_15930) or (CLOINNGCF_022132425_07000 and CLOINNGCF_022132425_09880 and CLOINNGCF_022132425_13015 and CLOINNGCF_022132425_19285) or (CLOINNGCF_022132425_10135 and CLOINNGCF_022132425_13440 and CLOINNGCF_022132425_18430 and CLOINNGCF_022132425_19185) or (CLOINNGCF_022132425_16505 and CLOINNGCF_022132425_16515 and CLOINNGCF_022132425_16520 and CLOINNGCF_022132425_16525) | -
Glycine reversible transport via proton symport | Glycine [extracellular space] + H+ [extracellular space] => Glycine [cytosol] + H+ [cytosol] | several | - | CLOINNGCF_022132425_14975 | -
Guanine transport | Guanine [extracellular space] <=> Guanine [cytosol] | several | - | CLOINNGCF_022132425_10530 | -
Guanine reversible transport via proton symport | Guanine [extracellular space] + H+ [extracellular space] => Guanine [cytosol] + H+ [cytosol] | several | - | CLOINNGCF_022132425_15065 | -
H2O transport via diffusion | H2O [extracellular space] <=> H2O [cytosol] | several | - | none (spontaneous) | -
Hypoxanthine reversible transport via proton symport | H+ [extracellular space] + Hypoxanthine [extracellular space] => H+ [cytosol] + Hypoxanthine [cytosol] | several | - | CLOINNGCF_022132425_15065 | -
Potassium reversible transport  via proton symport | H+ [extracellular space] + Potassium [extracellular space] => H+ [cytosol] + Potassium [cytosol] | several | - | CLOINNGCF_022132425_05730 | -
Maltose transport in via proton symport | H+ [extracellular space] + Maltose [extracellular space] => H+ [cytosol] + Maltose [cytosol] | several | - | CLOINNGCF_022132425_01985 | -
D mannose transport in via proton symport | H+ [extracellular space] + D-Mannose [extracellular space] => H+ [cytosol] + D-Mannose [cytosol] | several | - | CLOINNGCF_022132425_01985 | -
Ammonia reversible transport | Ammonium [extracellular space] <=> Ammonium [cytosol] | several | - | CLOINNGCF_022132425_00265 | -
Heme transport | Protoheme [extracellular space] <=> Protoheme [cytosol] | several | - | CLOINNGCF_022132425_06740 | -
Spermidine transport in via proton antiport | H+ [extracellular space] + Spermidine [cytosol] => H+ [cytosol] + Spermidine [extracellular space] | several | - | CLOINNGCF_022132425_15620 | -
Sucrose transport in via proton symport | H+ [extracellular space] + Sucrose [extracellular space] => H+ [cytosol] + Sucrose [cytosol] | several | - | CLOINNGCF_022132425_01985 | -
Thymine reversible transport via facilated diffusion | Thymine [extracellular space] <=> Thymine [cytosol] | several | - | CLOINNGCF_022132425_10530 | -
Uracil transport via facilated diffusion | Uracil [extracellular space] <=> Uracil [cytosol] | several | - | CLOINNGCF_022132425_10530 | -
D xylose reversible transport | D-Xylose [extracellular space] <=> D-Xylose [cytosol] | several | - | CLOINNGCF_022132425_04185 and CLOINNGCF_022132425_04190 and CLOINNGCF_022132425_18150 and CLOINNGCF_022132425_19115 | -
Boundary reactions, extracellular space, both ways: L Arabinitol.
Boundary reactions, cytosol, both ways: D-Aspartate.

Subsystem: Transport, extracellular